Thiamine metabolism in Mycobacterium abscessus 3A 0122 S
Subsystem of AGORA2 Mycobacterium abscessus 3A 0122 S, a genome-scale metabolic model of Mycobacterium abscessus 3A 0122 S, version 2.01. It holds 12 reactions and 20 genes.
Reactions are grouped by the subsystem they have in other AGORA2 strains.

- 5-amino-1-(5-phospho-D-ribosyl)imidazole + H2O -> 4-Amino-5-hydroxymethyl-2-methylpyrimidine + glycolaldehyde + 0.5 O2 + phosphate in the cytoplasm. 4-amino-5-hydroxymethyl-2-methylpyrimidine synthetase, encoded by HK02_RS04680.
- 4-Amino-5-hydroxymethyl-2-methylpyrimidine + ATP -> 4-Amino-2-methyl-5-phosphomethylpyrimidine + ADP + H+ in the cytoplasm. hydroxymethylpyrimidine kinase (ATP) (EC 2.7.1.49), encoded by HK02_RS04675.
- 4-Amino-2-methyl-5-phosphomethylpyrimidine + ATP -> 2-Methyl-4-amino-5-hydroxymethylpyrimidine diphosphate + ADP in the cytoplasm. phosphomethylpyrimidine kinase (EC 2.7.4.7), encoded by 1001716.3.4271_18.peg.
- 2-Methyl-4-amino-5-hydroxymethylpyrimidine diphosphate + 4-Methyl-5-(2-phosphoethyl)-thiazole + H+ -> Diphosphate + Thiamin monophosphate in the cytoplasm. thiamine-phosphate diphosphorylase (EC 2.5.1.3), encoded by HK02_RS04565.
- ATP + Thiamin monophosphate -> ADP + Thiamine diphosphate in the cytoplasm. thiamine-phosphate kinase (EC 2.7.4.16), encoded by HK02_RS10840.
- 2-Methyl-4-amino-5-hydroxymethylpyrimidine diphosphate + 4-Methyl-5-[2-(phosphonooxy)ethyl]-1,3-thiazole-2-carboxylate + 2 H+ <-> CO2 + Diphosphate + Thiamin monophosphate in the cytoplasm. Thiamine-phosphate diphosphorylase, encoded by 1001716.3.4294_5.peg.
- 5-amino-1-(5-phospho-D-ribosyl)imidazole + H2O + NAD+ -> 4-Amino-2-methyl-5-phosphomethylpyrimidine + 2 Formate + 3 H+ + NADH in the cytoplasm. 4-amino-2-methyl-5-phosphomethylpyrimidine synthetase, no gene assigned.
- 5-amino-1-(5-phospho-D-ribosyl)imidazole + S-Adenosyl-L-methionine -> 4-Amino-2-methyl-5-phosphomethylpyrimidine + carbon monoxide + 5-Deoxyadenosine + Formate + 2 H+ + L-methionine in the cytoplasm. 4-amino-2-methyl-5-phosphomethylpyrimidine synthetase, encoded by 1001716.3.4270_16.peg.
- Glycine + O2 -> Hydrogen peroxide + Iminoglycine in the cytoplasm. Glycine oxidase (EC 1.4.3.19), encoded by 1001716.3.4293.peg.
- 1-deoxy-D-xylulose 5-phosphate + Iminoglycine + Thiocarboxy-[ThiS protein] <-> 2-[(2R,5Z)-2-Carboxy-4-methylthiazol-5(2H)-ylidene]ethyl phosphate + 2 H2O + H+ + [ThiS protein] in the cytoplasm. Thiazole synthase, encoded by 1001716.3.4291.peg.
- Glycine + H2O + O2 -> glyoxylate + Hydrogen peroxide + Ammonium in the cytoplasm. Glycine oxidase (EC 1.4.3.19, 1.4.3.3), encoded by HK02_RS04570.
- ATP + L-cysteine + 1-deoxy-D-xylulose 5-phosphate + L-tyrosine -> 4-Hydroxy-benzyl alcohol + 4-Methyl-5-(2-phosphoethyl)-thiazole + L-alanine + AMP + CO2 + H2O + H+ + Diphosphate in the cytoplasm. thiazole phosphate synthesis, encoded by HK02_RS04575 and unknown genes and (HK02_RS19335 or HK02_RS23365 or HK02_RS10470 or HK02_RS00035 or HK02_RS24325 or HK02_RS02360 or HK02_RS21900) and HK02_RS04580 and HK02_RS09635.